Nucleotide salvage pathway in Lactobacillus reuteri I49
Subsystem of AGORA2 Lactobacillus reuteri I49, a genome-scale metabolic model of Lactobacillus reuteri I49, version 2.01. It holds 4 reactions and 5 genes.
Reactions are grouped by the subsystem they have in other AGORA2 strains.

- Adenine + 5-Phospho-alpha-D-ribose 1-diphosphate => AMP + Diphosphate in the cytoplasm. Adenine Phosphoribosyltransferase (EC 2.4.2.7, 2.4.2.8), encoded by Lactobacillus_reuteri_I49__.RAST.CDS.387.
- Guanine + 5-Phospho-alpha-D-ribose 1-diphosphate => GMP + Diphosphate in the cytoplasm. Guanine Phosphoribosyltransferase (EC 2.4.2.22, 2.4.2.7, 2.4.2.8), encoded by Lactobacillus_reuteri_I49__.RAST.CDS.1569 or Lactobacillus_reuteri_I49__.RAST.CDS.1877.
- Hypoxanthine + 5-Phospho-alpha-D-ribose 1-diphosphate => IMP + Diphosphate in the cytoplasm. Hypoxanthine Phosphoribosyltransferase (Hypoxanthine) (EC 2.4.2.8), encoded by Lactobacillus_reuteri_I49__.RAST.CDS.1569 or Lactobacillus_reuteri_I49__.RAST.CDS.1877.
- 5-Phospho-alpha-D-ribose 1-diphosphate + uracil => Diphosphate + UMP in the cytoplasm. uracil phosphoribosyltransferase (EC 2.4.2.9), encoded by Lactobacillus_reuteri_I49__.RAST.CDS.1693 and (Lactobacillus_reuteri_I49__.RAST.CDS.1693 or Lactobacillus_reuteri_I49__.RAST.CDS.172).